A KEGG organism pathway
Organism: Frischella perrara (Prokaryotes > Bacteria > other Gammaproteobacteria > Frischella)
The steps and any description are KEGG's general ones. This genome's genes are matched to them by orthology.

[Reaction sequence 1]
(1) L-Glutamate => L-Glutamyl-tRNA(Glu). tRNA(Glu) + L-Glutamate + ATP <=> L-Glutamyl-tRNA(Glu) + Diphosphate + AMP (R05578, EC 6.1.1.17). Catalysed by glutamyl-tRNA synthetase: FPB0191_00056.
(2) L-Glutamyl-tRNA(Glu) => (S)-4-Amino-5-oxopentanoate. L-Glutamyl-tRNA(Glu) + NADPH + H+ <=> (S)-4-Amino-5-oxopentanoate + tRNA(Glu) + NADP+ (R04109, EC 1.2.1.70). Catalysed by glutamyl-tRNA reductase: FPB0191_01088.
(3) (S)-4-Amino-5-oxopentanoate => 5-Aminolevulinate. 5-Aminolevulinate <=> (S)-4-Amino-5-oxopentanoate (R02272, EC 5.4.3.8). Catalysed by glutamate-1-semialdehyde 2,1-aminomutase: FPB0191_01074.
(4) 5-Aminolevulinate => Porphobilinogen. 2 5-Aminolevulinate <=> Porphobilinogen + 2 H2O (R00036, EC 4.2.1.24). Catalysed by porphobilinogen synthase: FPB0191_00387.
(5) Porphobilinogen => Hydroxymethylbilane. 4 Porphobilinogen + H2O <=> Hydroxymethylbilane + 4 Ammonia (R00084, EC 2.5.1.61). Catalysed by hydroxymethylbilane synthase: FPB0191_00745.
(6) Hydroxymethylbilane => Uroporphyrinogen III. Hydroxymethylbilane <=> Uroporphyrinogen III + H2O (R03165, EC 4.2.1.75). Catalysed by uroporphyrinogen-III synthase: FPB0191_00744.
(7) Uroporphyrinogen III => Coproporphyrinogen III. Uroporphyrinogen III <=> Coproporphyrinogen III + 4 CO2 (R03197, EC 4.1.1.37). Catalysed by uroporphyrinogen decarboxylase: FPB0191_00049.
(8) Coproporphyrinogen III => Protoporphyrinogen IX. Coproporphyrinogen III + 2 S-Adenosyl-L-methionine <=> Protoporphyrinogen IX + 2 CO2 + 2 L-Methionine + 2 5'-Deoxyadenosine (R06895, EC 1.3.98.3). Catalysed by oxygen-independent coproporphyrinogen III oxidase: FPB0191_01693.
(9) Protoporphyrinogen IX => Protoporphyrin. Protoporphyrinogen IX + 3 Quinone <=> Protoporphyrin + 3 Hydroquinone (R09489, EC 1.3.5.3). Catalysed by menaquinone-dependent protoporphyrinogen oxidase: FPB0191_00216.
(10) Protoporphyrin => Heme. Protoporphyrin + Fe2+ <=> Heme + 2 H+ (R00310, EC 4.98.1.1). Catalysed by protoporphyrin/coproporphyrin ferrochelatase: FPB0191_01882.

[Reaction sequence 2]
(1) GTP => 2,5-Diamino-6-(5-phospho-D-ribosylamino)pyrimidin-4(3H)-one. GTP + 4 H2O <=> Formate + 2,5-Diamino-6-(5-phospho-D-ribosylamino)pyrimidin-4(3H)-one + 2 Orthophosphate (R00425, EC 3.5.4.25). Catalysed by GTP cyclohydrolase II: FPB0191_00871.
(2) 2,5-Diamino-6-(5-phospho-D-ribosylamino)pyrimidin-4(3H)-one => 5-Amino-6-(5'-phosphoribosylamino)uracil. 2,5-Diamino-6-(5-phospho-D-ribosylamino)pyrimidin-4(3H)-one + H2O <=> 5-Amino-6-(5'-phosphoribosylamino)uracil + Ammonia (R03459, EC 3.5.4.26). Catalysed by diaminohydroxyphosphoribosylaminopyrimidine deaminase / 5-amino-6-(5-phosphoribosylamino)uracil reductase: FPB0191_01957.
(3) 5-Amino-6-(5'-phosphoribosylamino)uracil => 5-Amino-6-(5'-phospho-D-ribitylamino)uracil. 5-Amino-6-(5'-phospho-D-ribitylamino)uracil + NADP+ <=> 5-Amino-6-(5'-phosphoribosylamino)uracil + NADPH + H+ (R03458, EC 1.1.1.193). Catalysed by diaminohydroxyphosphoribosylaminopyrimidine deaminase / 5-amino-6-(5-phosphoribosylamino)uracil reductase: FPB0191_01957.
(4) 5-Amino-6-(5'-phospho-D-ribitylamino)uracil => 5-Amino-6-(1-D-ribitylamino)uracil. 5-Amino-6-(5'-phospho-D-ribitylamino)uracil + H2O <=> 5-Amino-6-(1-D-ribitylamino)uracil + Orthophosphate (R07280, EC 3.1.3.104). Catalysed by FMN hydrolase / 5-amino-6-(5-phospho-D-ribitylamino)uracil phosphatase: FPB0191_01309.
(5) New starting compound: D-Ribulose 5-phosphate => L-3,4-Dihydroxybutan-2-one 4-phosphate. D-Ribulose 5-phosphate <=> L-3,4-Dihydroxybutan-2-one 4-phosphate + Formate (R07281, EC 4.1.99.12). Catalysed by 3,4-dihydroxy 2-butanone 4-phosphate synthase: FPB0191_01364.
(6) 5-Amino-6-(1-D-ribitylamino)uracil + L-3,4-Dihydroxybutan-2-one 4-phosphate => 6,7-Dimethyl-8-(D-ribityl)lumazine. 5-Amino-6-(1-D-ribitylamino)uracil + L-3,4-Dihydroxybutan-2-one 4-phosphate <=> 6,7-Dimethyl-8-(D-ribityl)lumazine + 2 H2O + Orthophosphate (R04457, EC 2.5.1.78). Catalysed by 6,7-dimethyl-8-ribityllumazine synthase: FPB0191_01555.
(7) 6,7-Dimethyl-8-(D-ribityl)lumazine => Riboflavin. 2 6,7-Dimethyl-8-(D-ribityl)lumazine <=> Riboflavin + 5-Amino-6-(1-D-ribitylamino)uracil (R00066, EC 2.5.1.9). Catalysed by riboflavin synthase: FPB0191_01197.
(8) Riboflavin => FMN. ATP + Riboflavin <=> ADP + FMN (R00549, EC 2.7.1.26). Catalysed by riboflavin kinase / FMN adenylyltransferase: FPB0191_00631.
(9) FMN => FAD. ATP + FMN <=> Diphosphate + FAD (R00161, EC 2.7.7.2). Catalysed by riboflavin kinase / FMN adenylyltransferase: FPB0191_00631.

[Reaction sequence 3]
(1) L-Glutamyl-tRNA(Glu) => (S)-4-Amino-5-oxopentanoate. Reaction R04109 (FPB0191_01088), as in step 2 of reaction sequence 1.
(2) (S)-4-Amino-5-oxopentanoate => 5-Aminolevulinate. Reaction R02272 (FPB0191_01074), as in step 3 of reaction sequence 1.
(3) 5-Aminolevulinate => Porphobilinogen. Reaction R00036 (FPB0191_00387), as in step 4 of reaction sequence 1.
(4) Porphobilinogen => Hydroxymethylbilane. Reaction R00084 (FPB0191_00745), as in step 5 of reaction sequence 1.
(5) Hydroxymethylbilane => Uroporphyrinogen III. Reaction R03165 (FPB0191_00744), as in step 6 of reaction sequence 1.
(6) Uroporphyrinogen III => Precorrin 2. 2 S-Adenosyl-L-methionine + Uroporphyrinogen III <=> 2 S-Adenosyl-L-homocysteine + Precorrin 2 (R03194, EC 2.1.1.107). Catalysed by uroporphyrin-III C-methyltransferase / precorrin-2 dehydrogenase / sirohydrochlorin ferrochelatase: FPB0191_00094; uroporphyrin-III C-methyltransferase: FPB0191_00743.
(7) Precorrin 2 => Sirohydrochlorin. Precorrin 2 + NAD+ <=> Sirohydrochlorin + NADH + H+ (R03947, EC 1.3.1.76). Catalysed by uroporphyrin-III C-methyltransferase / precorrin-2 dehydrogenase / sirohydrochlorin ferrochelatase: FPB0191_00094.
(8) Sirohydrochlorin => Siroheme. Siroheme + 2 H+ <=> Fe2+ + Sirohydrochlorin (R02864, EC 4.99.1.4). Catalysed by uroporphyrin-III C-methyltransferase / precorrin-2 dehydrogenase / sirohydrochlorin ferrochelatase: FPB0191_00094.

[Reaction sequence 4 (genes listed for only part of it)]
(1) GTP => Formamidopyrimidine nucleoside triphosphate. GTP + H2O <=> Formamidopyrimidine nucleoside triphosphate (R00428, EC 3.5.4.16). Catalysed by GTP cyclohydrolase IA: FPB0191_00630.
(2) Formamidopyrimidine nucleoside triphosphate => 2,5-Diaminopyrimidine nucleoside triphosphate. Formamidopyrimidine nucleoside triphosphate + H2O <=> 2,5-Diaminopyrimidine nucleoside triphosphate + Formate (R05046, EC 3.5.4.16). Catalysed by GTP cyclohydrolase IA: FPB0191_00630.
(3) 2,5-Diaminopyrimidine nucleoside triphosphate <=> 2,5-Diamino-6-(5'-triphosphoryl-3',4'-trihydroxy-2'-oxopentyl)-amino-4-oxopyrimidine (R05048, EC 3.5.4.16). Catalysed by GTP cyclohydrolase IA: FPB0191_00630.
(4) 2,5-Diamino-6-(5'-triphosphoryl-3',4'-trihydroxy-2'-oxopentyl)-amino-4-oxopyrimidine => 7,8-Dihydroneopterin 3'-triphosphate. 7,8-Dihydroneopterin 3'-triphosphate + H2O <=> 2,5-Diamino-6-(5'-triphosphoryl-3',4'-trihydroxy-2'-oxopentyl)-amino-4-oxopyrimidine (R04639, EC 3.5.4.16). Catalysed by GTP cyclohydrolase IA: FPB0191_00630.
(5) 7,8-Dihydroneopterin 3'-triphosphate => Dihydroneopterin phosphate. 7,8-Dihydroneopterin 3'-triphosphate + H2O <=> Dihydroneopterin phosphate + Diphosphate (R04638, EC 3.6.1.67). Catalysed by dihydroneopterin triphosphate diphosphatase: FPB0191_01319.
(6) Dihydroneopterin phosphate => 7,8-Dihydroneopterin. Reaction R04621. No gene is listed for this step.
(7) 7,8-Dihydroneopterin => 6-(Hydroxymethyl)-7,8-dihydropterin. 7,8-Dihydroneopterin <=> Glycolaldehyde + 6-(Hydroxymethyl)-7,8-dihydropterin (R03504, EC 4.1.2.25). Catalysed by 7,8-dihydroneopterin aldolase/epimerase/oxygenase: FPB0191_01358.
(8) 6-(Hydroxymethyl)-7,8-dihydropterin => 6-Hydroxymethyl-7,8-dihydropterin diphosphate. ATP + 6-(Hydroxymethyl)-7,8-dihydropterin <=> AMP + 6-Hydroxymethyl-7,8-dihydropterin diphosphate (R03503, EC 2.7.6.3). Catalysed by 2-amino-4-hydroxy-6-hydroxymethyldihydropteridine diphosphokinase: FPB0191_01964.
(9) From the product of step 7: 6-(Hydroxymethyl)-7,8-dihydropterin => Dihydropteroate. 6-(Hydroxymethyl)-7,8-dihydropterin + 4-Aminobenzoate <=> Dihydropteroate + H2O (R03066, EC 2.5.1.15). Catalysed by dihydropteroate synthase: FPB0191_00279.
(10) From the product of step 8: 6-Hydroxymethyl-7,8-dihydropterin diphosphate => Dihydropteroate. 6-Hydroxymethyl-7,8-dihydropterin diphosphate + 4-Aminobenzoate <=> Diphosphate + Dihydropteroate (R03067, EC 2.5.1.15). Catalysed by dihydropteroate synthase: FPB0191_00279.
(11) Dihydropteroate => Dihydrofolate. ATP + Dihydropteroate + L-Glutamate <=> ADP + Orthophosphate + Dihydrofolate (R02237, EC 6.3.2.12, 6.3.2.17). Catalysed by dihydrofolate synthase / folylpolyglutamate synthase: FPB0191_02003.
(12) Dihydrofolate <=> Tetrahydrofolate. Tetrahydrofolate + NAD+ <=> Dihydrofolate + NADH + H+ (R00936, EC 1.5.1.3). Catalysed by dihydrofolate reductase: FPB0191_02039. Alternatively: Tetrahydrofolate + NADP+ <=> Dihydrofolate + NADPH + H+ (R00939, EC 1.5.1.3). Catalysed by dihydrofolate reductase: FPB0191_02039.

[Reaction sequence 5]
(1) Pantothenate => D-4'-Phosphopantothenate. ATP + Pantothenate <=> ADP + D-4'-Phosphopantothenate (R03018, EC 2.7.1.33). Catalysed by type I pantothenate kinase: FPB0191_01691.
(2) D-4'-Phosphopantothenate => (R)-4'-Phosphopantothenoyl-L-cysteine. CTP + D-4'-Phosphopantothenate + L-Cysteine <=> CMP + Diphosphate + (R)-4'-Phosphopantothenoyl-L-cysteine (R04231, EC 6.3.2.5). Catalysed by phosphopantothenoylcysteine decarboxylase / phosphopantothenate---cysteine ligase: FPB0191_02266.
(3) (R)-4'-Phosphopantothenoyl-L-cysteine => Pantetheine 4'-phosphate. (R)-4'-Phosphopantothenoyl-L-cysteine <=> Pantetheine 4'-phosphate + CO2 (R03269, EC 4.1.1.36). Catalysed by phosphopantothenoylcysteine decarboxylase / phosphopantothenate---cysteine ligase: FPB0191_02266.
(4) Pantetheine 4'-phosphate => Dephospho-CoA. ATP + Pantetheine 4'-phosphate <=> Diphosphate + Dephospho-CoA (R03035, EC 2.7.7.3). Catalysed by pantetheine-phosphate adenylyltransferase: FPB0191_02291.
(5) Dephospho-CoA => CoA. ATP + Dephospho-CoA <=> ADP + CoA (R00130, EC 2.7.1.24). Catalysed by dephospho-CoA kinase: FPB0191_00484.

[Reaction sequence 6]
(1) GTP => (8S)-3',8-Cyclo-7,8-dihydroguanosine 5'-triphosphate. GTP + S-Adenosyl-L-methionine + Reduced acceptor <=> (8S)-3',8-Cyclo-7,8-dihydroguanosine 5'-triphosphate + 5'-Deoxyadenosine + L-Methionine + Acceptor (R09394, EC 4.1.99.22). Catalysed by GTP 3',8-cyclase: FPB0191_01967.
(2) (8S)-3',8-Cyclo-7,8-dihydroguanosine 5'-triphosphate => Precursor Z. (8S)-3',8-Cyclo-7,8-dihydroguanosine 5'-triphosphate + H2O <=> Precursor Z + Diphosphate (R11372, EC 4.6.1.17). Catalysed by cyclic pyranopterin monophosphate synthase: FPB0191_00414.
(3) Precursor Z => Molybdopterin. Precursor Z + 2 Thiocarboxy-[sulfur-carrier protein] <=> Molybdopterin + 2 Sulfur-carrier protein (R09395, EC 2.8.1.12). Catalysed by molybdopterin synthase catalytic subunit: FPB0191_00416.
(4) Molybdopterin => Adenylated molybdopterin. ATP + Molybdopterin <=> Diphosphate + Adenylated molybdopterin (R09726, EC 2.7.7.75). Catalysed by molybdopterin adenylyltransferase: FPB0191_01463.
(5) Adenylated molybdopterin => Molybdoenzyme molybdenum cofactor. Adenylated molybdopterin + Molybdate <=> Molybdoenzyme molybdenum cofactor + AMP + H2O (R09735, EC 2.10.1.1). Catalysed by molybdopterin molybdotransferase: FPB0191_01354.

[Reaction sequence 7]
(1) Tetrahydrofolate => 5,10-Methylenetetrahydrofolate. 5,10-Methylenetetrahydrofolate + Glycine + H2O <=> Tetrahydrofolate + L-Serine (R00945, EC 2.1.2.1). Catalysed by glycine hydroxymethyltransferase: FPB0191_01479.
(2) 5,10-Methylenetetrahydrofolate <=> 5,10-Methenyltetrahydrofolate. 5,10-Methylenetetrahydrofolate + NADP+ <=> 5,10-Methenyltetrahydrofolate + NADPH (R01220, EC 1.5.1.5). Catalysed by methylenetetrahydrofolate dehydrogenase (NADP+) / methenyltetrahydrofolate cyclohydrolase: FPB0191_00731.
(3) 5,10-Methenyltetrahydrofolate <=> 10-Formyltetrahydrofolate. 5,10-Methenyltetrahydrofolate + H2O <=> 10-Formyltetrahydrofolate + H+ (R01655, EC 3.5.4.9). Catalysed by methylenetetrahydrofolate dehydrogenase (NADP+) / methenyltetrahydrofolate cyclohydrolase: FPB0191_00731.
(4) 10-Formyltetrahydrofolate => Tetrahydrofolate. Tetrahydrofolate + Formate + ATP <=> ADP + Orthophosphate + 10-Formyltetrahydrofolate (R00943, EC 6.3.4.3). Catalysed by formate--tetrahydrofolate ligase: FPB0191_00045.

[Reaction sequence 8]
(1) Octanoyl-[acp] => [Lipoyl-carrier protein E2]-N6-octanoyl-L-lysine. Octanoyl-[acp] + Lipoyl-carrier protein E2 <=> [Lipoyl-carrier protein E2]-N6-octanoyl-L-lysine + Acyl-carrier protein (R12427, EC 2.3.1.181). Catalysed by lipoyl(octanoyl) transferase: FPB0191_01578.
(2) [Lipoyl-carrier protein E2]-N6-octanoyl-L-lysine => Enzyme N6-(dihydrolipoyl)lysine. [Lipoyl-carrier protein E2]-N6-octanoyl-L-lysine + [Fe-S] cluster scaffold protein carrying a [4Fe-4S]2+ cluster + 2 S-Adenosyl-L-methionine + 2 Reduced [2Fe-2S] ferredoxin + 8 H+ <=> Enzyme N6-(dihydrolipoyl)lysine + [Fe-S] cluster scaffold protein + 2 Hydrogen sulfide + 4 Fe2+ + 2 L-Methionine + 2 5'-Deoxyadenosine + 2 Oxidized [2Fe-2S] ferredoxin (R12423, EC 2.8.1.8). Catalysed by lipoyl synthase: FPB0191_01579.
(3) From the substrate of step 1: Octanoyl-[acp] => [Glycine cleavage system H]-N6-octanoyl-L-lysine. Octanoyl-[acp] + Glycine cleavage system H <=> [Glycine cleavage system H]-N6-octanoyl-L-lysine + Acyl-carrier protein (R12428, EC 2.3.1.181). Catalysed by lipoyl(octanoyl) transferase: FPB0191_01578.
(4) [Glycine cleavage system H]-N6-octanoyl-L-lysine => Dihydrolipoylprotein. [Glycine cleavage system H]-N6-octanoyl-L-lysine + [Fe-S] cluster scaffold protein carrying a [4Fe-4S]2+ cluster + 2 S-Adenosyl-L-methionine + 2 Reduced [2Fe-2S] ferredoxin + 8 H+ <=> Dihydrolipoylprotein + [Fe-S] cluster scaffold protein + 2 Hydrogen sulfide + 4 Fe2+ + 2 L-Methionine + 2 5'-Deoxyadenosine + 2 Oxidized [2Fe-2S] ferredoxin (R12424, EC 2.8.1.8). Catalysed by lipoyl synthase: FPB0191_01579.

[Reaction sequence 9]
(1) L-Glutamate => gamma-L-Glutamyl-L-cysteine. ATP + L-Glutamate + L-Cysteine <=> ADP + Orthophosphate + gamma-L-Glutamyl-L-cysteine (R00894, EC 6.3.2.2). Catalysed by glutamate---cysteine ligase: FPB0191_00797.
(2) gamma-L-Glutamyl-L-cysteine => Glutathione. ATP + gamma-L-Glutamyl-L-cysteine + Glycine <=> ADP + Orthophosphate + Glutathione (R00497, EC 6.3.2.3). Catalysed by glutathione synthase: FPB0191_01360.

[Reaction sequence 10 (genes listed for only part of it)]
(1) Chorismate <=> 4-Hydroxybenzoate. Reaction R01302. No gene is listed for this step.
(2) 4-Hydroxybenzoate + all-trans-Polyprenyl diphosphate => 4-Hydroxy-3-polyprenylbenzoate. all-trans-Polyprenyl diphosphate + 4-Hydroxybenzoate <=> 4-Hydroxy-3-polyprenylbenzoate + Diphosphate (R05000, EC 2.5.1.39). Catalysed by 4-hydroxybenzoate polyprenyltransferase: FPB0191_00187.
(3) 4-Hydroxy-3-polyprenylbenzoate => 2-Polyprenylphenol. 2-Polyprenylphenol + CO2 <=> 4-Hydroxy-3-polyprenylbenzoate (R04985, EC 4.1.1.98). Catalysed by 4-hydroxy-3-polyprenylbenzoate decarboxylase: FPB0191_02027; flavin prenyltransferase: FPB0191_00972.
(4) 2-Polyprenylphenol => 2-Polyprenyl-6-hydroxyphenol. 2-Polyprenylphenol + Prephenate + Acceptor <=> 2-Polyprenyl-6-hydroxyphenol + Phenylpyruvate + CO2 + Reduced acceptor (R13439, EC 1.97.1.15). Catalysed by 2-(all-trans-polyprenyl)phenol 6-hydroxylase (prephenate) UbiU: FPB0191_00137; 2-(all-trans-polyprenyl)phenol 6-hydroxylase (prephenate) UbiV: FPB0191_00136.
(5) 2-Polyprenyl-6-hydroxyphenol => 2-Polyprenyl-6-methoxyphenol. 2-Polyprenyl-6-hydroxyphenol + S-Adenosyl-L-methionine <=> 2-Polyprenyl-6-methoxyphenol + S-Adenosyl-L-homocysteine (R08769, EC 2.1.1.222). Catalysed by 2-polyprenyl-6-hydroxyphenyl methylase / 3-demethylubiquinone-9 3-methyltransferase: FPB0191_01593.
(6) 2-Polyprenyl-6-methoxyphenol => 2-Methoxy-6-all-trans-polyprenyl-1,4-benzoquinol. 2-Polyprenyl-6-methoxyphenol + Prephenate + Acceptor <=> 2-Methoxy-6-all-trans-polyprenyl-1,4-benzoquinol + Phenylpyruvate + CO2 + Reduced acceptor (R13440, EC 1.97.1.15). Catalysed by 2-(all-trans-polyprenyl)phenol 6-hydroxylase (prephenate) UbiU: FPB0191_00137; 2-(all-trans-polyprenyl)phenol 6-hydroxylase (prephenate) UbiV: FPB0191_00136.
(7) 2-Methoxy-6-all-trans-polyprenyl-1,4-benzoquinol => 5-Methoxy-2-methyl-3-(all-trans-polyprenyl)benzene-1,4-diol. S-Adenosyl-L-methionine + 2-Methoxy-6-all-trans-polyprenyl-1,4-benzoquinol <=> S-Adenosyl-L-homocysteine + 5-Methoxy-2-methyl-3-(all-trans-polyprenyl)benzene-1,4-diol (R09737, EC 2.1.1.201). Catalysed by demethylmenaquinone methyltransferase / 2-methoxy-6-polyprenyl-1,4-benzoquinol methylase: FPB0191_01551.
(8) 5-Methoxy-2-methyl-3-(all-trans-polyprenyl)benzene-1,4-diol => 3-Demethylubiquinol. 5-Methoxy-2-methyl-3-(all-trans-polyprenyl)benzene-1,4-diol + Prephenate + Acceptor <=> 3-Demethylubiquinol + Phenylpyruvate + CO2 + Reduced acceptor (R13441, EC 1.97.1.15). Catalysed by 2-(all-trans-polyprenyl)phenol 6-hydroxylase (prephenate) UbiU: FPB0191_00137; 2-(all-trans-polyprenyl)phenol 6-hydroxylase (prephenate) UbiV: FPB0191_00136.
(9) 3-Demethylubiquinol => Ubiquinol. S-Adenosyl-L-methionine + 3-Demethylubiquinol <=> S-Adenosyl-L-homocysteine + Ubiquinol (R12657, EC 2.1.1.64). Catalysed by 2-polyprenyl-6-hydroxyphenyl methylase / 3-demethylubiquinone-9 3-methyltransferase: FPB0191_01593.

[Reaction sequence 11 (genes listed for only part of it)]
(1) Malonyl-[acyl-carrier protein] => Malonyl-[acp] methyl ester. Reaction R09543. No gene is listed for this step.
(2) Malonyl-[acp] methyl ester => 3-Ketoglutaryl-[acp] methyl ester. Malonyl-[acp] methyl ester + Malonyl-[acyl-carrier protein] <=> 3-Ketoglutaryl-[acp] methyl ester + CO2 + Acyl-carrier protein (R10115, EC 2.3.1.179, 2.3.1.41). Catalysed by 3-oxoacyl-[acyl-carrier-protein] synthase I: FPB0191_01389, FPB0191_01928; 3-oxoacyl-[acyl-carrier-protein] synthase II: FPB0191_00239, FPB0191_01416, FPB0191_01931.
(3) 3-Ketoglutaryl-[acp] methyl ester => 3-Hydroxyglutaryl-[acp] methyl ester. 3-Ketoglutaryl-[acp] methyl ester + NADPH + H+ <=> 3-Hydroxyglutaryl-[acp] methyl ester + NADP+ (R10116, EC 1.1.1.100). Catalysed by 3-oxoacyl-[acyl-carrier protein] reductase: FPB0191_00237, FPB0191_01418, FPB0191_01930.
(4) 3-Hydroxyglutaryl-[acp] methyl ester => Enoylglutaryl-[acp] methyl ester. 3-Hydroxyglutaryl-[acp] methyl ester <=> Enoylglutaryl-[acp] methyl ester + H2O (R10117, EC 4.2.1.59). Catalysed by 3-hydroxyacyl-[acyl-carrier-protein] dehydratase: FPB0191_00069.
(5) Enoylglutaryl-[acp] methyl ester => Glutaryl-[acp] methyl ester. Reaction R10118. No gene is listed for this step.
(6) Glutaryl-[acp] methyl ester => 3-Ketopimeloyl-[acp] methyl ester. Glutaryl-[acp] methyl ester + Malonyl-[acyl-carrier protein] <=> 3-Ketopimeloyl-[acp] methyl ester + CO2 + Acyl-carrier protein (R10119, EC 2.3.1.179, 2.3.1.41). Catalysed by 3-oxoacyl-[acyl-carrier-protein] synthase I: FPB0191_01389, FPB0191_01928; 3-oxoacyl-[acyl-carrier-protein] synthase II: FPB0191_00239, FPB0191_01416, FPB0191_01931.
(7) 3-Ketopimeloyl-[acp] methyl ester => 3-Hydroxypimeloyl-[acp] methyl ester. 3-Ketopimeloyl-[acp] methyl ester + NADPH + H+ <=> 3-Hydroxypimeloyl-[acp] methyl ester + NADP+ (R10120, EC 1.1.1.100). Catalysed by 3-oxoacyl-[acyl-carrier protein] reductase: FPB0191_00237, FPB0191_01418, FPB0191_01930.
(8) 3-Hydroxypimeloyl-[acp] methyl ester => Enoylpimeloyl-[acp] methyl ester. 3-Hydroxypimeloyl-[acp] methyl ester <=> Enoylpimeloyl-[acp] methyl ester + H2O (R10121, EC 4.2.1.59). Catalysed by 3-hydroxyacyl-[acyl-carrier-protein] dehydratase: FPB0191_00069.
(9) Enoylpimeloyl-[acp] methyl ester => Pimeloyl-[acyl-carrier protein] methyl ester. Reaction R10122. No gene is listed for this step.
(10) Pimeloyl-[acyl-carrier protein] methyl ester => Pimeloyl-[acyl-carrier protein]. Reaction R09725. No gene is listed for this step.

[Reaction sequence 12 (genes listed for only part of it)]
(1) L-Glutamine => Carbamoyl phosphate. 2 ATP + L-Glutamine + HCO3- + H2O <=> 2 ADP + Orthophosphate + L-Glutamate + Carbamoyl phosphate (R00575, EC 6.3.5.5). Catalysed by carbamoyl-phosphate synthase large subunit: FPB0191_00269; carbamoyl-phosphate synthase small subunit: FPB0191_00270.
(2) Carbamoyl phosphate => N-Carbamoyl-L-aspartate. Reaction R01397. No gene is listed for this step.
(3) N-Carbamoyl-L-aspartate => (S)-Dihydroorotate. Reaction R01993. No gene is listed for this step.
(4) (S)-Dihydroorotate => Orotate. (S)-Dihydroorotate + NAD+ <=> Orotate + H+ + NADH (R01869, EC 1.3.1.14). Catalysed by dihydroorotate dehydrogenase (NAD+) catalytic subunit: FPB0191_01205.
(5) Orotate + 5-Phospho-alpha-D-ribose 1-diphosphate => Orotidine 5'-phosphate. Orotidine 5'-phosphate + Diphosphate <=> Orotate + 5-Phospho-alpha-D-ribose 1-diphosphate (R01870, EC 2.4.2.10). Catalysed by orotate phosphoribosyltransferase: FPB0191_01262.
(6) Orotidine 5'-phosphate => UMP. Orotidine 5'-phosphate <=> UMP + CO2 (R00965, EC 4.1.1.23). Catalysed by orotidine-5'-phosphate decarboxylase: FPB0191_01529.

[Reaction sequence 13 (genes listed for only part of it)]
(1) IMP => N6-(1,2-Dicarboxyethyl)-AMP. GTP + IMP + L-Aspartate <=> GDP + Orthophosphate + N6-(1,2-Dicarboxyethyl)-AMP (R01135, EC 6.3.4.4). Catalysed by adenylosuccinate synthase: FPB0191_00291.
(2) N6-(1,2-Dicarboxyethyl)-AMP => AMP. N6-(1,2-Dicarboxyethyl)-AMP <=> Fumarate + AMP (R01083, EC 4.3.2.2). Catalysed by adenylosuccinate lyase: FPB0191_00746.
(3) AMP => ADP. ATP + AMP <=> 2 ADP (R00127, EC 2.7.4.3). Catalysed by adenylate kinase: FPB0191_02096.
(4) ADP => ATP. Reaction R00331. No gene is listed for this step.

[Reaction sequence 14 (genes listed for only part of it)]
(1) UMP <=> UDP. ATP + UMP <=> ADP + UDP (R00158, EC 2.7.4.22). Catalysed by uridylate kinase: FPB0191_02111.
(2) UDP <=> UTP. Reaction R00156. No gene is listed for this step.
(3) UTP => CTP. ATP + UTP + Ammonia <=> ADP + Orthophosphate + CTP (R00571, EC 6.3.4.2). Catalysed by CTP synthase: FPB0191_00505. Alternatively: ATP + UTP + L-Glutamine + H2O <=> ADP + Orthophosphate + CTP + L-Glutamate (R00573, EC 6.3.4.2). Catalysed by CTP synthase: FPB0191_00505.
(4) CTP <=> CDP. Reaction R00570. No gene is listed for this step.

[Reaction sequence 15 (genes listed for only part of it)]
(1) L-Valine <=> 3-Methyl-2-oxobutanoic acid. L-Valine + 2-Oxoglutarate <=> 3-Methyl-2-oxobutanoic acid + L-Glutamate (R01214, EC 2.6.1.42). Catalysed by branched-chain amino acid aminotransferase: FPB0191_01698.
(2) 3-Methyl-2-oxobutanoic acid => 2-Dehydropantoate. 5,10-Methylenetetrahydrofolate + 3-Methyl-2-oxobutanoic acid + H2O <=> Tetrahydrofolate + 2-Dehydropantoate (R01226, EC 2.1.2.11). Catalysed by 3-methyl-2-oxobutanoate hydroxymethyltransferase: FPB0191_01817.
(3) 2-Dehydropantoate => (R)-Pantoate. Reaction R02472. No gene is listed for this step.
(4) New starting compound: L-Aspartate => beta-Alanine. Reaction R00489. No gene is listed for this step.
(5) (R)-Pantoate + beta-Alanine => Pantothenate. ATP + (R)-Pantoate + beta-Alanine <=> AMP + Diphosphate + Pantothenate (R02473, EC 6.3.2.1). Catalysed by pantoate--beta-alanine ligase: FPB0191_01816.

[Further reactions]
* Adenylyl-[sulfur-carrier protein] => Thiocarboxy-[sulfur-carrier protein]. [Enzyme]-S-sulfanylcysteine + Adenylyl-[sulfur-carrier protein] + Reduced acceptor <=> AMP + Thiocarboxy-[sulfur-carrier protein] + [Enzyme]-cysteine + Acceptor (R07461, EC 2.8.1.4). Catalysed by tRNA uracil 4-sulfurtransferase: FPB0191_01836.
* 4-Amino-2-methyl-5-(phosphooxymethyl)pyrimidine => 4-Amino-5-hydroxymethyl-2-methylpyrimidine diphosphate. ATP + 4-Amino-2-methyl-5-(phosphooxymethyl)pyrimidine <=> ADP + 4-Amino-5-hydroxymethyl-2-methylpyrimidine diphosphate (R04509, EC 2.7.4.7). Catalysed by hydroxymethylpyrimidine/phosphomethylpyrimidine kinase: FPB0191_02028.
* 4-Amino-5-hydroxymethyl-2-methylpyrimidine diphosphate + 2-(2-Carboxy-4-methylthiazol-5-yl)ethyl phosphate => Thiamin monophosphate. 4-Amino-5-hydroxymethyl-2-methylpyrimidine diphosphate + 2-(2-Carboxy-4-methylthiazol-5-yl)ethyl phosphate <=> Thiamin monophosphate + Diphosphate + CO2 (R10712, EC 2.5.1.3). Catalysed by thiamine-phosphate pyrophosphorylase: FPB0191_02029.
* Demethylmenaquinol => Menaquinol. Demethylmenaquinol + S-Adenosyl-L-methionine <=> Menaquinol + S-Adenosyl-L-homocysteine (R09736, EC 2.1.1.163). Catalysed by demethylmenaquinone methyltransferase / 2-methoxy-6-polyprenyl-1,4-benzoquinol methylase: FPB0191_01551.
* 2-Polyprenylphenol => 2-Polyprenyl-6-hydroxyphenol. 2-Polyprenylphenol + NADPH + H+ + Oxygen <=> 2-Polyprenyl-6-hydroxyphenol + NADP+ + H2O (R08768, EC 1.14.13.240). Catalysed by 2-polyprenylphenol 6-hydroxylase: FPB0191_02059.
* Coproporphyrin III => Fe-coproporphyrin III. Fe-coproporphyrin III + 2 H+ <=> Coproporphyrin III + Fe2+ (R11329, EC 4.99.1.9). Catalysed by protoporphyrin/coproporphyrin ferrochelatase: FPB0191_01882.
* Nicotinate D-ribonucleotide => Deamino-NAD+. ATP + Nicotinate D-ribonucleotide <=> Diphosphate + Deamino-NAD+ (R03005, EC 2.7.7.18). Catalysed by nicotinate-nucleotide adenylyltransferase: FPB0191_00451.
* Deamino-NAD+ => NAD+. ATP + Deamino-NAD+ + L-Glutamine + H2O <=> AMP + Diphosphate + NAD+ + L-Glutamate (R00257, EC 6.3.5.1). Catalysed by NAD+ synthase (glutamine-hydrolysing): FPB0191_00358.
* D-Fructose 6-phosphate => D-Mannose 6-phosphate. D-Mannose 6-phosphate <=> D-Fructose 6-phosphate (R00772, EC 5.3.1.8). Catalysed by mannose-6-phosphate isomerase: FPB0191_01569.
* D-Glucose 1-phosphate => UDP-glucose. UTP + D-Glucose 1-phosphate <=> Diphosphate + UDP-glucose (R00289, EC 2.7.7.9). Catalysed by UTP--glucose-1-phosphate uridylyltransferase: FPB0191_00473.
* 2-Oxo-3-hydroxy-4-phosphobutanoate <=> O-Phospho-4-hydroxy-L-threonine. O-Phospho-4-hydroxy-L-threonine + 2-Oxoglutarate <=> 2-Oxo-3-hydroxy-4-phosphobutanoate + L-Glutamate (R05085, EC 2.6.1.52). Catalysed by phosphoserine aminotransferase: FPB0191_01381.
* Thiamine => Thiamin diphosphate. ATP + Thiamine <=> AMP + Thiamin diphosphate (R00619, EC 2.7.6.2). Catalysed by thiamine pyrophosphokinase: FPB0191_00786.
* Chorismate => 4-Amino-4-deoxychorismate. Chorismate + L-Glutamine <=> 4-Amino-4-deoxychorismate + L-Glutamate (R01716, EC 2.6.1.85). Catalysed by para-aminobenzoate synthetase component II: FPB0191_01070; para-aminobenzoate synthetase / 4-amino-4-deoxychorismate lyase: FPB0191_01069.
* 4-Amino-4-deoxychorismate => 4-Aminobenzoate. 4-Amino-4-deoxychorismate <=> 4-Aminobenzoate + Pyruvate (R05553, EC 4.1.3.38). Catalysed by para-aminobenzoate synthetase / 4-amino-4-deoxychorismate lyase: FPB0191_01069.
* GTP => 7,8-Dihydroneopterin 3'-triphosphate. GTP + H2O <=> 7,8-Dihydroneopterin 3'-triphosphate + Formate (R00424, EC 3.5.4.16). Catalysed by GTP cyclohydrolase IA: FPB0191_00630.
* 7,8-Dihydroneopterin 3'-triphosphate => 6-Pyruvoyltetrahydropterin. 7,8-Dihydroneopterin 3'-triphosphate <=> 6-Pyruvoyltetrahydropterin + Triphosphate (R04286, EC 4.2.3.12). Catalysed by 6-pyruvoyltetrahydropterin/6-carboxytetrahydropterin synthase: FPB0191_00302.
* 4-Methyl-5-(2-phosphooxyethyl)thiazole + 4-Amino-5-hydroxymethyl-2-methylpyrimidine diphosphate => Thiamin monophosphate. 4-Amino-5-hydroxymethyl-2-methylpyrimidine diphosphate + 4-Methyl-5-(2-phosphooxyethyl)thiazole <=> Diphosphate + Thiamin monophosphate (R03223, EC 2.5.1.3). Catalysed by thiamine-phosphate pyrophosphorylase: FPB0191_02029.
* NAD+ => NADP+. ATP + NAD+ <=> ADP + NADP+ (R00104, EC 2.7.1.23). Catalysed by NAD+ kinase: FPB0191_02101.
* Dihydrofolate <=> Folate. Dihydrofolate + NAD+ <=> Folate + NADH + H+ (R02235, EC 1.5.1.3). Catalysed by dihydrofolate reductase: FPB0191_02039.
* Folate => Tetrahydrofolate. Tetrahydrofolate + 2 NAD+ <=> Folate + 2 NADH + 2 H+ (R00937, EC 1.5.1.3). Catalysed by dihydrofolate reductase: FPB0191_02039.
* Tetrahydrofolate <=> THF-L-glutamate. ATP + Tetrahydrofolate + L-Glutamate <=> ADP + Orthophosphate + THF-L-glutamate (R00942, EC 6.3.2.17). Catalysed by dihydrofolate synthase / folylpolyglutamate synthase: FPB0191_02003.
* Folate => Tetrahydrofolate. Tetrahydrofolate + 2 NADP+ <=> Folate + 2 NADPH + 2 H+ (R00940, EC 1.5.1.3). Catalysed by dihydrofolate reductase: FPB0191_02039.
* Dihydrofolate <=> Folate. Dihydrofolate + NADP+ <=> Folate + NADPH + H+ (R02236, EC 1.5.1.3). Catalysed by dihydrofolate reductase: FPB0191_02039.
* 4-Amino-5-hydroxymethyl-2-methylpyrimidine => 4-Amino-2-methyl-5-(phosphooxymethyl)pyrimidine. ATP + 4-Amino-5-hydroxymethyl-2-methylpyrimidine <=> ADP + 4-Amino-2-methyl-5-(phosphooxymethyl)pyrimidine (R03471, EC 2.7.1.49). Catalysed by hydroxymethylpyrimidine/phosphomethylpyrimidine kinase: FPB0191_02028.
* 5-(2-Hydroxyethyl)-4-methylthiazole => 4-Methyl-5-(2-phosphooxyethyl)thiazole. ATP + 5-(2-Hydroxyethyl)-4-methylthiazole <=> ADP + 4-Methyl-5-(2-phosphooxyethyl)thiazole (R04448, EC 2.7.1.50). Catalysed by hydroxyethylthiazole kinase: FPB0191_02030.
* Enzyme N6-(dihydrolipoyl)lysine <=> Enzyme N6-(lipoyl)lysine. Enzyme N6-(dihydrolipoyl)lysine + NAD+ <=> Enzyme N6-(lipoyl)lysine + NADH + H+ (R07618, EC 1.8.1.4). Catalysed by dihydrolipoyl dehydrogenase: FPB0191_01575.
* Pyridoxal <=> Pyridoxal phosphate. ATP + Pyridoxal <=> ADP + Pyridoxal phosphate (R00174, EC 2.7.1.35). Catalysed by pyridoxine kinase: FPB0191_00538.
* L-Methionine => S-Adenosyl-L-methionine. Orthophosphate + Diphosphate + S-Adenosyl-L-methionine <=> ATP + L-Methionine + H2O (R00177, EC 2.5.1.6). Catalysed by S-adenosylmethionine synthetase: FPB0191_02128.
* Nicotinate => Nicotinate D-ribonucleotide. Nicotinate D-ribonucleotide + Diphosphate + ADP + Orthophosphate <=> Nicotinate + 5-Phospho-alpha-D-ribose 1-diphosphate + ATP + H2O + H+ (R01724, EC 6.3.4.21). Catalysed by nicotinate phosphoribosyltransferase: FPB0191_01858.
* Pyridoxine <=> Pyridoxine phosphate. ATP + Pyridoxine <=> ADP + Pyridoxine phosphate (R01909, EC 2.7.1.35). Catalysed by pyridoxine kinase: FPB0191_00538.
* L-Cysteine => [Enzyme]-S-sulfanylcysteine. [Enzyme]-cysteine + L-Cysteine <=> [Enzyme]-S-sulfanylcysteine + L-Alanine (R07460, EC 2.8.1.7). Catalysed by cysteine desulfurase: FPB0191_00148, FPB0191_00994, FPB0191_01414.
* 7,8-Dihydrobiopterin => Tetrahydrobiopterin. Tetrahydrobiopterin + NADP+ <=> 7,8-Dihydrobiopterin + NADPH + H+ (R11765, EC 1.5.1.3). Catalysed by dihydrofolate reductase: FPB0191_02039.
* THF-polyglutamate <=> THF-polyglutamate. ATP + THF-polyglutamate(n) + L-Glutamate <=> ADP + Orthophosphate + THF-polyglutamate(n+1) (R04241, EC 6.3.2.17). Catalysed by dihydrofolate synthase / folylpolyglutamate synthase: FPB0191_02003.

[Other genes on the map]
* FPB0191_00942: Putative lipid carrier protein [K24843]

The pathway described above: Biosynthesis of cofactors - Frischella perrara
KEGG pathway fpp01240
Class: Pathway map

[Modules complete in this genome]
* Riboflavin biosynthesis, plants and bacteria, GTP => riboflavin/FMN/FAD (M00125)
* Tetrahydrofolate biosynthesis, GTP => THF (M00126)
* C1-unit interconversion, prokaryotes (M00140)
* Glutathione biosynthesis, glutamate => glutathione (M00118)
* Coenzyme A biosynthesis, pantothenate => CoA (M00120)
* Heme biosynthesis, plants and bacteria, glutamate => heme (M00121)
* Siroheme biosynthesis, glutamyl-tRNA => siroheme (M00846)
* Lipoic acid biosynthesis, plants and bacteria, octanoyl-ACP => dihydrolipoyl-E2/H (M00881)
* Molybdenum cofactor biosynthesis, GTP => molybdenum cofactor (M00880)
